Bacteroides dorei DSM 17855 (cgj-tang/MAMBO_MCMC_run): Oxidative Phosphorylation
Organism: Phocaeicola dorei DSM 17855
10 reactions and 8 genes.
The model file names no subsystems; reactions are grouped by the subsystem or pathway that their identifiers have in BiGG, VMH, KEGG or MetaCyc, so a group may be only a fragment of its pathway.

reaction | equation | compartment | EC | gene rule | PMID
calcium transport via ABC system | ATP [cytosol] + calcium(2+) [extracellular] + Water [cytosol] -> ADP [cytosol] + calcium(2+) [cytosol] + proton [cytosol] + hydrogenphosphate [cytosol] | several | 3.6.3, 3.6.3.8 | - | -
cytochrome oxidase bd (ubiquinol-8: 2 protons) | 2 proton [cytosol] + 0.5 O2 [cytosol] + Ubiquinol-8 [cytosol] -> Water [cytosol] + 2 proton [extracellular] + Ubiquinone-8 [cytosol] | several | 1.10.3.14 | 0000000.0.peg.1489 or (0000000.0.peg.2966 and 0000000.0.peg.2967) | -
hydrogenase (ubiquinone-8: 2 protons) | Hydrogen [cytosol] + 2 proton [cytosol] + Ubiquinone-8 [cytosol] -> 2 proton [extracellular] + Ubiquinol-8 [cytosol] | several | 1.12.99.6 | 0000000.0.peg.2967 | -
D-lactate dehydrogenase | (R)-lactate + Ubiquinone-8 -> pyruvate + Ubiquinol-8 | cytosol | 1.1.2.4 | 0000000.0.peg.3723 | -
NADH dehydrogenase (menaquinone-8 & 0 protons) | proton + Menaquinone 8 + Nicotinamide adenine dinucleotide - reduced -> Menaquinol 8 + Nicotinamide adenine dinucleotide | cytosol | 1.6.5.3 | 0000000.0.peg.2220 or 0000000.0.peg.3666 | -
NADH dehydrogenase (ubiquinone-8 ) | proton + Nicotinamide adenine dinucleotide - reduced + Ubiquinone-8 -> Nicotinamide adenine dinucleotide + Ubiquinol-8 | cytosol | 1.6.5.3 | 0000000.0.peg.2220 or 0000000.0.peg.3666 | -
NADH dehydrogenase (demethylmenaquinone-8 & 0 protons) | 2-Demethylmenaquinone 8 + proton + Nicotinamide adenine dinucleotide - reduced -> 2-Demethylmenaquinol 8 + Nicotinamide adenine dinucleotide | cytosol | 1.6.5.3 | 0000000.0.peg.2220 or 0000000.0.peg.3666 | -
succinate dehyrdogenase | Flavin adenine dinucleotide reduced + Ubiquinone-8 <-> Flavin adenine dinucleotide oxidized + Ubiquinol-8 | cytosol | 1.3.99.1 | 0000000.0.peg.1490 and 0000000.0.peg.1491 | -
fumarate reductase | Fumarate + Ubiquinol-8 -> Ubiquinone-8 + Succinate | cytosol | 1.3.99.1 | - | -
succinate dehydrogenase (irreversible) | Ubiquinone-8 + Succinate -> Fumarate + Ubiquinol-8 | cytosol | 1.3.5.2 | 0000000.0.peg.1490 and 0000000.0.peg.1491 | -

Genes: 0000000.0.peg.1489, 0000000.0.peg.2966, 0000000.0.peg.2967, 0000000.0.peg.3723, 0000000.0.peg.2220, 0000000.0.peg.3666, 0000000.0.peg.1490, 0000000.0.peg.1491